One subsystem of Lactobacillus rhamnosus strain Lrh25 (Tjmoutinho/Lactobacillus), a genome-scale metabolic model of Lacticaseibacillus rhamnosus: 7 reactions and 9 genes.
The model file names no subsystems; reactions are grouped by the subsystem or pathway that their identifiers have in BiGG, VMH, KEGG or MetaCyc, so a group may be only a fragment of its pathway.

1. ATP:thiamine diphosphotransferase, EC 2.7.6.2
   ATP + Thiamin <=> AMP + TPP + H+  (cytosol)
   Genes: 47715_._160_._peg_._2672

2. ATP:thiamin-phosphate phosphotransferase, EC 2.7.4.16
   ATP + H+ + Thiamine phosphate <=> ADP + TPP  (cytosol)
   Genes: 47715_._160_._peg_._2730

3. Thiamin hydrolase, EC 3.5.99.2
   H2O + Thiamin => H+ + Toxopyrimidine + 4-Methyl-5--2-hydroxyethyl-thiazole  (cytosol)
   Genes: 47715_._160_._peg_._215 or 47715_._160_._peg_._1446

4. ATP:4-amino-5-hydroxymethyl-2-methylpyrimidine 5-phosphotransferase, EC 2.7.1.49
   ATP + Toxopyrimidine <=> ADP + H+ + 4-Amino-5-phosphomethyl-2-methylpyrimidine  (cytosol)
   Genes: 47715_._160_._peg_._220 or 47715_._160_._peg_._2258

5. ATP:4-amino-2-methyl-5-phosphomethylpyrimidine phosphotransferase, EC 2.7.4.7
   ATP + H+ + 4-Amino-5-phosphomethyl-2-methylpyrimidine <=> ADP + 4-Amino-2-methyl-5-diphosphomethylpyrimidine  (cytosol)
   Genes: 47715_._160_._peg_._220 or 47715_._160_._peg_._2258

6. 2-methyl-4-amino-5-hydroxymethylpyrimidine-diphosphate:4-methyl-5-(2-phosphoethyl)-thiazole 2-methyl-4-aminopyridine-5-methenyltransferase, EC 2.5.1.3
   4-Methyl-5--2-phosphoethyl-thiazole + 4-Amino-2-methyl-5-diphosphomethylpyrimidine <=> PPi + Thiamine phosphate  (cytosol)
   Genes: 47715_._160_._peg_._219

7. ATP:4-methyl-5-(2-hydroxyethyl)-thiazole 2-phosphotransferase, EC 2.7.1.50
   ATP + 4-Methyl-5--2-hydroxyethyl-thiazole <=> ADP + H+ + 4-Methyl-5--2-phosphoethyl-thiazole  (cytosol)
   Genes: 47715_._160_._peg_._217 or 47715_._160_._peg_._218

Subsystem: Thiamine metabolism